One subsystem of Gut microbiome atlas model msp_0381, a genome-scale metabolic model of Alistipes senegalensis (metagenomic species pangenome msp_0381): 22 reactions.
The model file names no subsystems; reactions are grouped by the subsystem or pathway that their identifiers have in BiGG, VMH, KEGG or MetaCyc, so a group may be only a fragment of its pathway.

1. Hexosaminidase, EC 3.2.1.52
   H2O + Chitobiose => 2 N-Acetyl-D-glucosamine  (cytosol)

2. ATP:N-acetyl-D-glucosamine 6-phosphotransferase, EC 2.7.1.59
   ATP + N-Acetyl-D-glucosamine => ADP + N-Acetyl-D-glucosamine 6-phosphate  (cytosol)

3. N-Acetyl-D-glucosamine-6-phosphate amidohydrolase, EC 3.5.1.25
   H2O + N-Acetyl-D-glucosamine 6-phosphate => Acetate + D-Glucosamine phosphate  (cytosol)

4. D-Glucosamine-6-phosphate ketol-isomerase(deaminating), EC 3.5.99.6
   H2O + D-Glucosamine phosphate <=> NH3 + D-fructose-6-phosphate  (cytosol)

5. D-Glucosamine 1-phosphate 1,6-phosphomutase, EC 5.4.2.10, 5.4.2.2
   D-Glucosamine1-phosphate <=> D-Glucosamine phosphate  (cytosol)

6. N-Acetyl-D-glucosamine 6-phosphate 2-epimerase, EC 5.1.3.9
   N-Acetyl-D-glucosamine 6-phosphate <=> N-Acetylmannosamine 6-phosphate  (cytosol)

7. N-Acetylneuraminate 9-phosphate pyruvate-lyase, EC 2.5.1.56, 2.5.1.57
   H2O + Phosphoenolpyruvate + N-Acetylmannosamine 6-phosphate => Phosphate + H+ + N-Acetylneuraminate 9-phosphate  (cytosol)

8. N-Acyl-D-glucosamine 2-epimerase, EC 5.1.3.8
   N-Acetyl-D-glucosamine <=> N-Acetyl-D-mannosamine  (cytosol)

9. N-Acetylneuraminate pyruvate-lyase (pyruvate-phosphorylating), EC 2.5.1.56, 4.1.3.19
   H2O + Phosphoenolpyruvate + N-Acetyl-D-mannosamine => Phosphate + H+ + Neu5Ac  (cytosol)

10. CTP:N-acylneuraminate cytidylyltransferase, EC 2.7.7.43
   CTP + Neu5Ac => PPi + CMP-N-acetylneuraminate  (cytosol)

11. N-Acetylneuraminate pyruvate-lyase, EC 4.1.3.3
   Neu5Ac <=> Pyruvate + N-Acetyl-D-mannosamine  (cytosol)

12. ATP:D-glucosamine phosphotransferase, EC 2.7.1.1, 2.7.1.8
   ATP + GLUM => ADP + D-Glucosamine phosphate  (cytosol)

13. UDP-N-acetyl-D-mannosamine:NAD+ 1-oxidoreductase, EC 1.1.1.-
   H2O + 2 NAD + UDP-N-acetyl-D-mannosamine => 2 NADH + 3 H+ + UDP-N-acetyl-D-mannosaminouronate  (cytosol)

14. CTP:N-acylneuraminate cytidylyltransferase, EC 2.7.7.43
   CTP + NeuNGc => PPi + CMP-NeuNGc  (cytosol)

15. Acetyl-CoA:D-glucosamine-1-phosphate N-acetyltransferase, EC 2.3.1.157, 2.3.1.4
   Acetyl-CoA + D-Glucosamine1-phosphate => CoA + H+ + N-Acetyl-D-glucosamine1-phosphate  (cytosol)

16. UTP:N-acetyl-alpha-D-glucosamine-1-phosphate uridylyltransferase, EC 2.7.7.23
   UTP + N-Acetyl-D-glucosamine1-phosphate <=> PPi + UDP-N-acetylglucosamine  (cytosol)

17. Phosphoenolpyruvate:UDP-N-acetyl-D-glucosamine, EC 2.5.1.7
   UDP-N-acetylglucosamine + Phosphoenolpyruvate <=> Phosphate + H+ + UDP-N-acetylglucosamine enolpyruvate  (cytosol)

18. UDP-N-acetylmuramate:NADP+ oxidoreductase, EC 1.1.1.158
   NADH + H+ + UDP-N-acetylglucosamine enolpyruvate => NAD + UDP-MurNAc  (cytosol)

19. UDP-N-acetylmuramate:NADP+ oxidoreductase, EC 1.1.1.158
   NADPH + H+ + UDP-N-acetylglucosamine enolpyruvate => NADP + UDP-MurNAc  (cytosol)

20. rxn07474, EC 2.6.1.-
   2-Oxoglutarate + UDP-L-Ara4N => L-Glutamate + UDP-L-Ara4O  (cytosol)

21. rxn07476, EC 2.7.8.-
   Undecaprenylphosphate + UDP-L-Ara4FN <=> UDP + Undecaprenyl phosphate alpha-L-Ara4FN  (cytosol)

22. N-acetylmuramate 6-phosphate hydrolase, EC 4.2.1.126
   H2O + MurNAc 6-phosphate => D-Lactate + N-Acetyl-D-glucosamine 6-phosphate  (cytosol)

Subsystem: Amino sugar and nucleotide sugar metabolism